Aminosugar metabolism in Fusobacterium gonidiaformans 3-1-5R
Subsystem of AGORA 1.03 Fusobacterium gonidiaformans 3-1-5R, a genome-scale metabolic model of Fusobacterium gonidiaformans 3-1-5R. It holds 11 reactions and 11 genes.

1. N-Acetylneuraminate lyase, EC 4.1.3.3
   N-acetylneuraminate -> N-acetyl-D-mannosamine + pyruvate  (cytosol)
   Genes: 469605.3.peg.402

2. N-Acetyl-D-Mannosamine Kinase, EC 2.7.1.60
   N-acetyl-D-mannosamine + ATP -> N-acetyl-D-mannosamine 6-phosphate(2-) + ADP + proton  (cytosol)
   Genes: 469605.3.peg.403

3. N-acetylmannosamine 6-phosphate epimerase, EC 5.1.3.9
   N-acetyl-D-mannosamine 6-phosphate(2-) <-> N-acetyl-D-glucosamine 6-phosphate(2-)  (cytosol)
   Genes: 469605.3.peg.401

4. N-Acetylglucosamine-6-Phosphate Deacetylase, EC 3.5.1.25
   N-acetyl-D-glucosamine 6-phosphate(2-) + Water -> acetate + D-Glucosamine 6-phosphate  (cytosol)
   Genes: 469605.3.peg.150

5. Glucosamine-6-Phosphate Deaminase, EC 3.5.99.6
   D-Glucosamine 6-phosphate + Water -> D-Fructose 6-phosphate + Ammonium  (cytosol)
   Genes: 469605.3.peg.72

6. Glutamine-Fructose-6-Phosphate Transaminase, EC 2.6.1.16
   D-Fructose 6-phosphate + L-glutamine -> D-Glucosamine 6-phosphate + L-glutamate(1-)  (cytosol)
   Genes: 469605.3.peg.1192

7. CMP Sialic Acid Synthase
   N-acetylneuraminate + CTP -> CMP-N-acetyl-beta-neuraminate(2-) + Diphosphate  (cytosol)
   Genes: 469605.3.peg.510

8. UDP-N-Acetylglucosamine Diphosphorylase, EC 2.7.7.23
   N-Acetyl-D-glucosamine 1-phosphate + proton + UTP -> Diphosphate + UDP-N-acetyl-alpha-D-glucosamine(2-)  (cytosol)
   Genes: 469605.3.peg.954

9. UDP-N-Acetylglucosamine 4-Epimerase, EC 5.1.3.2, 5.1.3.7
   UDP-N-acetyl-alpha-D-glucosamine(2-) <-> UDP-N-acetyl-D-galactosamine(2-)  (cytosol)
   Genes: 469605.3.peg.276

10. UDP-N-acetylglucosamine acyltransferase, EC 2.3.1.129
   (R)-3-Hydroxytetradecanoyl-[acyl-carrier protein] + UDP-N-acetyl-alpha-D-glucosamine(2-) <-> acyl carrier protein + UDP-3-O-(3-hydroxytetradecanoyl)-N-acetylglucosamine  (cytosol)
   Genes: 469605.3.peg.304

11. UDP-N-acetylglucosamine 1-carboxyvinyltransferase (EC 2.5.1.7)
   Phosphoenolpyruvate + UDP-N-acetyl-alpha-D-glucosamine(2-) <-> hydrogenphosphate + UDP-N-acetyl-3-O-(1-carboxyvinyl)-D-glucosamine  (cytosol)
   Genes: 469605.3.peg.1351

Genes: 469605.3.peg.402, 469605.3.peg.150, 469605.3.peg.401, 469605.3.peg.403, 469605.3.peg.510, 469605.3.peg.72, 469605.3.peg.1192, 469605.3.peg.276, 469605.3.peg.304, 469605.3.peg.1351, 469605.3.peg.954